AGORA2 Bacillus cereus TIAC219: Purine catabolism
Organism: Bacillus cereus TIAC219
16 reactions and 35 genes.

1. 5aizc decarboxylase, EC 4.1.1.21
   5-amino-1-(5-phospho-D-ribosyl)imidazole-4-carboxylate + H+ -> 5-amino-1-(5-phospho-D-ribosyl)imidazole + CO2  (cytosol)
   Genes: (IAY_RS31425 and IAY_RS31420) or IAY_RS31420 or IAY_RS31425

2. 5-Hydroxyisourate amidohydrolase
   5-Hydroxyisourate + H2O <-> 5-Hydroxy-2-oxo-4-ureido-2,5-dihydro-1H-imidazole-5-carboxylate + H+  (cytosol)
   Genes: WP_001108387.1 or IAY_RS05265 or WP_000139936.1

3. adenosine hydrolase, EC 3.2.2.8
   Adenosine + H2O -> Adenine + D-ribose  (cytosol)
   Genes: WP_001223689.1 or IAY_RS22460 or IAY_RS00960 or IAY_RS00115 or IAY_RS21045 or IAY_RS31495 or IAY_RS03300 or WP_001125039.1

4. Purine-Nucleoside Phosphorylase (Deoxyadenosine), EC 2.4.2.1
   2-deoxyadenosine + phosphate <-> 2-Deoxy-D-ribose 1-phosphate + Adenine  (cytosol)
   Genes: (IAY_RS06270 or IAY_RS32335 or IAY_RS15655) or (WP_001078446.1 or WP_000110707.1)

5. Purine-Nucleoside Phosphorylase (Deoxyguanosine), EC 2.4.2.1, 2.4.2.4
   Deoxyguanosine + phosphate <-> 2-Deoxy-D-ribose 1-phosphate + Guanine  (cytosol)
   Genes: (IAY_RS15655 or IAY_RS32335 or IAY_RS06270) or (WP_000110707.1 or WP_001078446.1)

6. Purine-Nucleoside Phosphorylase (Deoxyinosine), EC 2.4.2.1, 2.4.2.4
   Deoxyinosine + phosphate <-> 2-Deoxy-D-ribose 1-phosphate + Hypoxanthine  (cytosol)
   Genes: (IAY_RS15655 or IAY_RS06270 or IAY_RS32335) or (WP_000110707.1 or WP_001078446.1)

7. Purine-Nucleoside Phosphorylase (Inosine), EC 2.4.2.1, 2.4.2.15
   Inosine + phosphate <-> Hypoxanthine + alpha-D-Ribose 1-phosphate  (cytosol)
   Genes: (IAY_RS06270 or IAY_RS32335 or IAY_RS15655) or (WP_000110707.1 or WP_001078446.1) or WP_001092241.1

8. Purine nucleoside:orthophosphate ribosyltransferase
   Nebularine + phosphate <-> Purine + alpha-D-Ribose 1-phosphate  (cytosol)
   Genes: WP_000110707.1 or WP_001078446.1

9. Purine-Nucleoside Phosphorylase (Guanosine), EC 2.4.2.1, 2.4.2.15
   Guanosine + phosphate <-> Guanine + alpha-D-Ribose 1-phosphate  (cytosol)
   Genes: (IAY_RS15655 or IAY_RS06270 or IAY_RS32335) or (WP_000110707.1 or WP_001078446.1) or WP_001092241.1

10. Urate-3-ribonucleoside:orthophosphate D-ribosyltransferase
   phosphate + Urate-3-ribonucleoside <-> alpha-D-Ribose 1-phosphate + Urate  (cytosol)
   Genes: WP_001983022.1 or WP_001243070.1 or IAY_RS13610 or IAY_RS06265

11. Allantoate amidinohydrolase, EC 3.5.3.4
   allantoate + H2O <-> (-)-Ureidoglycolate + Urea  (cytosol)
   Genes: WP_000399844.1

12. 5-Nucleotidase (IMP), EC 3.1.3.5, 3.1.3.99
   H2O + IMP -> Inosine + phosphate  (cytosol)
   Genes: IAY_RS06340 or IAY_RS01355

13. xanthine phosphoribosyltransferase, EC 2.4.2.22, 2.4.2.8
   5-Phospho-alpha-D-ribose 1-diphosphate + Xanthine -> Diphosphate + Xanthosine 5-phosphate  (cytosol)
   Genes: 718222.3.2262.peg

14. Xanthine phosphoribosyltransferase, reversible, EC 2.4.2.22, 2.4.2.8
   Diphosphate + Xanthosine 5-phosphate <-> 5-Phospho-alpha-D-ribose 1-diphosphate + Xanthine  (cytosol)
   Genes: (IAY_RS24055 or IAY_RS28135) or (WP_000866482.1 or IAY_RS15140)

15. Xanthine:NAD+ Oxidoreductase, EC 1.17.1.4
   H2O + NAD+ + Xanthine -> H+ + NADH + Urate  (cytosol)
   Genes: IAY_RS10100 and IAY_RS10110 and IAY_RS10105

16. Xanthine:Oxygen Oxidoreductase, EC 1.17.3.2
   H2O + O2 + Xanthine -> Hydrogen peroxide + Urate  (cytosol)
   Genes: WP_000940082.1